One subsystem of Automatically generated model for Zebrafish-Liver-het - Zebrafish-Liver-het (SimonLammmm/ad-pd-retinoid), a genome-scale metabolic model of an organism or community that the file does not name: 18 reactions.
The model file names no subsystems; reactions are grouped by the subsystem or pathway that their identifiers have in BiGG, VMH, KEGG or MetaCyc, so a group may be only a fragment of its pathway.

- 2 Ferricytochrome c [mitochondrial inner membrane] + D-Lactate [mitochondrial matrix] ⇌ Pyruvate [mitochondrial matrix] + 2 H+ [mitochondrial matrix] + 2 Ferrocytochrome C [mitochondrial inner membrane]. (R)-Lactate:ferricytochrome-c 2-oxidoreductase [mitochondrial inner membrane] (EC 1.1.2.4), no gene assigned. KEGG R00197.
- Pyruvate + Thiamine diphosphate + H+ → CO2 + 2-(alpha-Hydroxyethyl)thiamine diphosphate in the mitochondrial matrix. pyruvate:thiamin diphosphate acetaldehydetransferase (decarboxylating) [mitochondria] (EC 1.2.4.1), no gene assigned. KEGG R00014.
- 2-Oxoglutarate + L-Alanine ⇌ Pyruvate + L-Glutamate in the mitochondrial matrix. L-Alanine:2-oxoglutarate aminotransferase [mitochondria] (EC 2.6.1.2), no gene assigned. KEGG R00258.
- ATP + Pyruvate + Bicarbonate → ADP + Phosphate + Oxaloacetate in the mitochondrial matrix. Pyruvate:carbon-dioxide ligase (ADP-forming) [mitochondria] (EC 6.4.1.1), no gene assigned. KEGG R00344.
- Oxaloacetate + H+ → CO2 + Pyruvate in the mitochondrial matrix. oxaloacetate carboxy-lyase (pyruvate-forming) [mitochondria] (EC 1.1.1.38, 1.1.1.40), no gene assigned. KEGG R00217.
- NAD+ + L-Malate → NADH + CO2 + Pyruvate + H+ in the mitochondrial matrix. (S)-malate:NAD+ oxidoreductase (decarboxylating) [mitochondria] (EC 1.1.1.38), no gene assigned. KEGG R00214.
- NADP+ + L-Malate → NADPH + CO2 + Pyruvate + H+ in the mitochondrial matrix. (S)-Malate:NADP+ oxidoreductase(oxaloacetate-decarboxylating) [mitochondria] (EC 1.1.1.40), no gene assigned. KEGG R00216.
- Oxaloacetate + H+ → CO2 + Pyruvate in the cytoplasm. oxaloacetate carboxy-lyase (pyruvate-forming) [cytosol] (EC 1.1.1.40), no gene assigned. KEGG R00217.
- NAD+ + D-Lactate ⇌ NADH + Pyruvate + H+ in the cytoplasm. D-lactate dehydrogenase [cytosol] (EC 1.1.1.28), no gene assigned. KEGG R00704.
- ATP + CoA + Acetate → Diphosphate + AMP + Acetyl-CoA in the cytoplasm. Acetate:CoA ligase (AMP-forming) [cytosol] (EC 6.2.1.1), no gene assigned. KEGG R00235.
- Acetyl-CoA + Carboxybiotin-carboxyl-carrier protein ⇌ Malonyl-CoA + Holo-[carboxylase] in the cytoplasm. Acetyl-CoA:carbon-dioxide ligase (ADP-forming) [cytosol] (EC 6.4.1.2), no gene assigned. KEGG R04386.
- ATP + Acetate → Diphosphate + Acetyl adenylate in the cytoplasm. ATP:acetate adenylyltransferase [cytosol] (EC 6.2.1.1), no gene assigned. KEGG R00316.
- CoA + Acetyl adenylate → AMP + Acetyl-CoA in the cytoplasm. acetyl adenylate:CoA acetyltransferase [cytosol] (EC 6.2.1.1), no gene assigned. KEGG R00236.
- H2O + NADP+ + Acetaldehyde → NADPH + Acetate + H+ in the mitochondrial matrix. Acetaldehyde:NADP+ oxidoreductase [mitochondria] (EC 1.2.1.3), no gene assigned. KEGG R00711.
- ATP + CoA + Acetate → Diphosphate + AMP + Acetyl-CoA in the mitochondrial matrix. Acetate:CoA ligase (AMP-forming) [mitochondria] (EC 6.2.1.1), no gene assigned. KEGG R00235.
- ATP + Acetate → Diphosphate + Acetyl adenylate in the mitochondrial matrix. ATP:acetate adenylyltransferase [mitochondria] (EC 6.2.1.1), no gene assigned. KEGG R00316.
- CoA + Acetyl adenylate → AMP + Acetyl-CoA in the mitochondrial matrix. acetyl adenylate:CoA acetyltransferase [mitochondria] (EC 6.2.1.1), no gene assigned. KEGG R00236.
- NAD+ + Dihydrolipoamide-E ⇌ NADH + H+ + Lipoamide-E in the mitochondrial matrix. enzyme N6-(dihydrolipoyl)lysine:NAD+ oxidoreductase [mitochondria] (EC 1.8.1.4), no gene assigned. KEGG R07618.

Subsystem: Pyruvate metabolism